D-Glutamine and D-glutamate metabolism in Bifidobacterium dentium
Subsystem of 1689.18 (emmamglass/Bacterial_Pathogens_GENRE_Database), a genome-scale metabolic model of Bifidobacterium dentium. It holds 4 reactions and 4 genes.
The model file names no subsystems; reactions are grouped by the subsystem or pathway that their identifiers have in BiGG, VMH, KEGG or MetaCyc, so a group may be only a fragment of its pathway.
The model names genes by KEGG entries, such as bde:BDP_1630. These are probably homologs, not this organism's own genes.

reaction | equation | compartment | EC | gene rule | PMID
Glutamate Racemase | L-Glutamate <=> D-Glutamate | cytosol | 5.1.1.3 | bde:BDP_1630 | -
UDP-N-acetylmuramoyl-L-alanine:D-glutamate ligase(ADP-forming) | UDP-N-acetylmuramoyl-L-alanine + D-Glutamate + ATP => UDP-N-acetylmuramoyl-L-alanyl-D-glutamate + ADP + Phosphate + H+ | cytosol | 6.3.2.9 | bde:BDP_1544 | -
D-Glutamate Hydro-Lyase (Cyclizing; 5-Oxo-D-Proline-Forming) | D-Glutamate <=> 5-Oxo-D-proline + H2O | cytosol | 4.2.1.48 | bde:BDP_0108 | -
UDP-N-acetylmuramate:L-alanine ligase (ADP-forming) | ATP + L-Alanine + UDP-MurNAc => ADP + Phosphate + H+ + UDP-N-acetylmuramoyl-L-alanine | cytosol | 6.3.2.8 | bde:BDP_1541 | -

Genes: bde:BDP_1544, bde:BDP_1630, bde:BDP_1541, bde:BDP_0108